Path2Models BMID000000142574: D-Glutamine and D-glutamate metabolism
Organism: Alistipes finegoldii (strain DSM 17242 / JCM 16770 / AHN 2437 / CCUG 46020 / CIP 107999)
7 reactions and 9 genes.
The model assigns no subsystems; reactions are grouped by the KEGG pathway of their KEGG reaction, so a group may be only a fragment of its pathway. Arrows are two-way because the pipeline did not curate directions.

- H2O + L-glutamine zwitterion ⇌ NH4(+) + L-glutamate in the intracellular. L-Glutamine amidohydrolase (EC 1.4.1.13, 1.4.7.1, 3.5.1.2, 3.5.1.38, 4.3.3.6, 6.3.5.4, 6.3.5.5), encoded by Alfi_2901 or Alfi_2391. KEGG R00256.
- H2O + NADP(+) + L-glutamate ⇌ H(+) + NH4(+) + 2-oxoglutarate + NADPH in the intracellular. L-Glutamate:NADP+ oxidoreductase (deaminating) (EC 1.4.1.13, 1.4.1.2, 1.4.1.3, 1.4.1.4), encoded by Alfi_1986 or Alfi_2346 or Alfi_0861 or Alfi_2055. KEGG R00248.
- H2O + NAD(+) + L-glutamate ⇌ H(+) + NADH(2-) + NH4(+) + 2-oxoglutarate in the intracellular. L-glutamate:NAD+ oxidoreductase (deaminating) (EC 1.4.1.2, 1.4.1.3, 1.4.1.4), encoded by Alfi_1986 or Alfi_2346 or Alfi_0861 or Alfi_2055. KEGG R00243.
- NH4(+) + D-glutamate ⇌ D-glutamine + H2O in the intracellular. D-Glutamine amidohydrolase (EC 3.5.1.2, 3.5.1.35, 3.5.1.38), encoded by Alfi_2901. KEGG R01579.
- L-glutamate ⇌ D-glutamate in the intracellular. glutamate racemase (EC 5.1.1.3), encoded by Alfi_2880. KEGG R00260.
- H(+) + ADP + phosphate + UDP-N-acetylmuramoyl-L-alanyl-D-glutamate(4-) ⇌ UDP-N-acetylmuramoyl-L-alaninate(3-) + ATP + D-glutamate in the intracellular. UDP-N-acetylmuramoyl-L-alanine:D-glutamate ligase(ADP-forming) (EC 6.3.2.9), encoded by Alfi_1442. KEGG R02783.
- H(+) + UDP-N-acetylmuramoyl-L-alaninate(3-) + ADP + phosphate ⇌ ATP + L-alanine zwitterion + UDP-N-acetyl-alpha-D-muramate in the intracellular. UDP-N-acetylmuramate:L-alanine ligase (ADP-forming) (EC 6.3.2.8), encoded by Alfi_1637. KEGG R03193.